One subsystem of Path2Models BMID000000142215, a genome-scale metabolic model of Listeria monocytogenes L312: 28 reactions and 38 genes.
The model assigns no subsystems; reactions are grouped by the KEGG pathway of their KEGG reaction, so a group may be only a fragment of its pathway. Arrows are two-way because the pipeline did not curate directions.

1. UTP:alpha-D-glucose-1-phosphate uridylyltransferase, EC 2.7.7.9
   H(+) + diphosphate(3-) + UDP-D-glucose(2-) <=> H(+) + UTP (3-) + alpha-D-glucose 1-phosphate(2-)  (intracellular)
   Genes: LMOL312_1079
   KEGG R00289

2. alpha-D-Glucose 1-phosphate 1,6-phosphomutase, EC 5.4.2.10, 5.4.2.2, 5.4.2.5, 5.4.2.6, 5.4.2.8
   alpha-D-glucose 6-phosphate(2-) <=> alpha-D-glucose 1-phosphate(2-)  (intracellular)
   Genes: LMOL312_2435
   KEGG R00959

3. UTP:N-acetyl-alpha-D-glucosamine-1-phosphate uridylyltransferase, EC 2.7.7.23
   H(+) + diphosphate(3-) + UDP-N-acetyl-alpha-D-glucosamine(2-) <=> H(+) + UTP (3-) + N-acetyl-alpha-D-glucosamine 1-phosphate(2-)  (intracellular)
   Genes: LMOL312_0196
   KEGG R00416

4. Acetyl-CoA:D-glucosamine-1-phosphate N-acetyltransferase, EC 2.3.1.157
   H(+) + CoA + N-acetyl-alpha-D-glucosamine 1-phosphate(2-) <=> acetyl-CoA(4-) + alpha-D-glucosamine 1-phosphate(1-)  (intracellular)
   Genes: LMOL312_0196
   KEGG R05332

5. acetyl-CoA:D-glucosamine-6-phosphate N-acetyltransferase, EC 2.3.1.4
   H(+) + CoA + N-acetyl-D-glucosamine 6-phosphate <=> acetyl-CoA(4-) + 2-ammonio-2-deoxy-D-glucopyranose 6-phosphate(1-)  (intracellular)
   Genes: LMOL312_0956 or LMOL312_2123
   KEGG R02058

6. L-glutamine:D-fructose-6-phosphate isomerase (deaminating), EC 2.6.1.16
   L-glutamine zwitterion + beta-D-fructofuranose 6-phosphate(2-) <=> 2-ammonio-2-deoxy-D-glucopyranose 6-phosphate(1-) + L-glutamate  (intracellular)
   Genes: LMOL312_0738 or LMOL312_0957 or LMOL312_2313 or LMOL312_2706
   KEGG R00768

7. D-glucosamine-6-phosphate aminohydrolase (ketol isomerizing), EC 3.5.99.6
   H2O + 2-ammonio-2-deoxy-D-glucopyranose 6-phosphate(1-) <=> NH4(+) + beta-D-fructofuranose 6-phosphate(2-)  (intracellular)
   Genes: LMOL312_0957 or LMOL312_2313 or LMOL312_2706 or LMOL312_0738
   KEGG R00765

8. alpha-D-Glucose 6-phosphate ketol-isomerase, EC 5.3.1.9
   beta-D-fructofuranose 6-phosphate(2-) <=> alpha-D-glucose 6-phosphate(2-)  (intracellular)
   Genes: LMOL312_2328
   KEGG R02740

9. Protein-N(pai)-phosphohistidine:sugar N(pai)-phosphotransferase, EC 2.7.1.69
   2 H(+) + alpha-D-glucose 6-phosphate(2-) + Protein histidine <=> D-glucopyranose + Protein N(pi)-phospho-L-histidine  (intracellular)
   Genes: LMOL312_1018
   KEGG R02738

10. Protein-N(pai)-phosphohistidine:sugar N(pai)-phosphotransferase, EC 2.7.1.69
   2 H(+) + D-mannopyranose 6-phosphate(2-) + Protein histidine <=> D-mannopyranose + Protein N(pi)-phospho-L-histidine  (intracellular)
   Genes: LMOL312_0024 or LMOL312_0025 or LMOL312_0026 or LMOL312_0027 or LMOL312_0100 or LMOL312_0101 or LMOL312_0102 or LMOL312_0780 or LMOL312_0781 or LMOL312_0782 or LMOL312_0783 or LMOL312_2000 or LMOL312_2003 or LMOL312_2004 or LMOL312_2005
   KEGG R02630

11. Protein-N(pai)-phosphohistidine:sugar N(pai)-phosphotransferase, EC 2.7.1.69
   2 H(+) + N-acetyl-beta-muramate 6-phosphate + Protein histidine <=> N-acetylmuramate + Protein N(pi)-phospho-L-histidine  (intracellular)
   Genes: LMOL312_1018
   KEGG R08559

12. ATP:D-mannose 6-phosphotransferase, EC 2.7.1.1, 2.7.1.7
   H(+) + D-mannopyranose 6-phosphate(2-) + ADP <=> D-mannopyranose + ATP  (intracellular)
   Genes: LMOL312_0024 or LMOL312_0025 or LMOL312_0026 or LMOL312_0027 or LMOL312_0100 or LMOL312_0101 or LMOL312_0102 or LMOL312_0780 or LMOL312_0781 or LMOL312_0782 or LMOL312_0783 or LMOL312_2000 or LMOL312_2003 or LMOL312_2004 or LMOL312_2005
   KEGG R01326

13. ATP:alpha-D-glucose 6-phosphotransferase, EC 2.7.1.1, 2.7.1.2
   H(+) + alpha-D-glucose 6-phosphate(2-) + ADP <=> ATP + alpha-D-glucose  (intracellular)
   Genes: LMOL312_1335
   KEGG R01786

14. Polyphosphate:D-glucose 6-phosphotransferase, EC 2.7.1.63
   an oligophosphate + alpha-D-glucose <=> an oligophosphate + alpha-D-glucose 6-phosphate(2-)  (intracellular)
   Genes: LMOL312_1335
   KEGG R02189

15. ATP:D-fructose 6-phosphotransferase, EC 2.7.1.1, 2.7.1.4
   H(+) + ADP + beta-D-fructofuranose 6-phosphate(2-) <=> beta-D-fructofuranose + ATP  (intracellular)
   Genes: LMOL312_0812
   KEGG R00760, R00867

16. D-mannose-6-phosphate aldose-ketose-isomerase, EC 5.3.1.8
   beta-D-fructofuranose 6-phosphate(2-) <=> D-mannopyranose 6-phosphate(2-)  (intracellular)
   Genes: LMOL312_2125
   KEGG R00772, R01819

17. N-Acetyl-D-glucosamine-6-phosphate amidohydrolase, EC 3.5.1.25
   H2O + N-acetyl-D-glucosamine 6-phosphate <=> acetate + 2-ammonio-2-deoxy-D-glucopyranose 6-phosphate(1-)  (intracellular)
   Genes: LMOL312_0956 or LMOL312_2123
   KEGG R02059

18. D-Glucosamine 1-phosphate 1,6-phosphomutase, EC 5.4.2.10, 5.4.2.2
   alpha-D-glucosamine 1-phosphate(1-) <=> 2-ammonio-2-deoxy-D-glucopyranose 6-phosphate(1-)  (intracellular)
   Genes: LMOL312_2134
   KEGG R02060

19. UDP-glucose 4-epimerase, EC 5.1.3.2
   UDP-D-glucose(2-) <=> UDP-alpha-D-galactose  (intracellular)
   Genes: LMOL312_2437
   KEGG R00291

20. UDP-N-acetyl-D-glucosamine 2-epimerase, EC 3.2.1.-, 3.2.1.183, 5.1.3.14
   H2O + UDP-N-acetyl-alpha-D-glucosamine(2-) <=> H(+) + UDP + N-acetyl-alpha-D-mannosamine  (intracellular)
   Genes: LMOL312_2497
   KEGG R00414

21. UDP-N-acetyl-D-glucosamine 2-epimerase, EC 5.1.3.14
   UDP-N-acetyl-alpha-D-glucosamine(2-) <=> UDP-N-acetyl-alpha-D-mannosamine  (intracellular)
   Genes: LMOL312_2497
   KEGG R00420

22. Phosphoenolpyruvate:UDP-N-acetyl-D-glucosamine 1-carboxyvinyl-transferase, EC 2.5.1.7
   UDP-N-acetyl-alpha-D-glucosamine(2-) + phosphoenolpyruvate <=> UDP-N-acetyl-3-O-(1-carboxylatovinyl)-alpha-D-glucosamine + phosphate  (intracellular)
   Genes: LMOL312_2486 or LMOL312_2511
   KEGG R00660

23. UDP-N-acetylmuramate:NADP+ oxidoreductase, EC 1.1.1.158
   H(+) + NADH(2-) + UDP-N-acetyl-3-O-(1-carboxylatovinyl)-alpha-D-glucosamine <=> UDP-N-acetyl-alpha-D-muramate + NAD(+)  (intracellular)
   Genes: LMOL312_1418
   KEGG R03191

24. UDP-N-acetylmuramate:NADP+ oxidoreductase, EC 1.1.1.158
   H(+) + UDP-N-acetyl-3-O-(1-carboxylatovinyl)-alpha-D-glucosamine + NADPH <=> NADP(+) + UDP-N-acetyl-alpha-D-muramate  (intracellular)
   Genes: LMOL312_1418
   KEGG R03192

25. N-Acetyl-D-glucosamine 6-phosphate 2-epimerase, EC 5.1.3.9
   N-acetyl-D-glucosamine 6-phosphate <=> N-acetyl-D-mannosamine-6-phosphate  (intracellular)
   Genes: LMOL312_2766
   KEGG R02087

26. N-acetylmuramate 6-phosphate hydro-lyase (N-acetyl-D-glucosamine 6-phosphate forming), EC 4.2.1.126
   (R)-lactate + N-acetyl-D-glucosamine 6-phosphate <=> N-acetyl-beta-muramate 6-phosphate + H2O  (intracellular)
   Genes: LMOL312_1665
   KEGG R08555

27. [1,4-(N-Acetyl-beta-D-glucosaminyl)]n glycanohydrolase, EC 3.2.1.14
   H2O + chitin <=> N-acetyl-D-glucosaminide + chitin  (intracellular)
   Genes: LMOL312_0110
   KEGG R02334, R06082

28. D-Mannitol:NAD+ 2-oxidoreductase, EC 3.2.1.14
   H2O + chitin <=> N-acetyl-D-glucosamine + chitin  (intracellular)
   Genes: LMOL312_0110
   KEGG R01206, R06081

Genes: LMOL312_1018, LMOL312_2328, LMOL312_2435, LMOL312_1335, LMOL312_1079, LMOL312_0024, LMOL312_0025, LMOL312_0026, LMOL312_0027, LMOL312_0100, LMOL312_0101, LMOL312_0102, LMOL312_0780, LMOL312_0781, LMOL312_0782, LMOL312_0783, LMOL312_2000, LMOL312_2003, LMOL312_2004, LMOL312_2005, LMOL312_0812, LMOL312_2125, LMOL312_2437, LMOL312_0738, LMOL312_0957, LMOL312_2313, LMOL312_2706, LMOL312_0196, LMOL312_2497, LMOL312_0956, LMOL312_2123, LMOL312_2134, LMOL312_2486, LMOL312_2511, LMOL312_1418, LMOL312_2766, LMOL312_1665, LMOL312_0110

Subsystem: Amino sugar and nucleotide sugar metabolism